Aminoacyl-tRNA biosynthesis in Truepera radiovictrix (strain DSM 17093 / CIP 108686 / LMG 22925 / RQ-24)
Subsystem of Path2Models BMID000000140672, a genome-scale metabolic model of Truepera radiovictrix (strain DSM 17093 / CIP 108686 / LMG 22925 / RQ-24). It holds 26 reactions and 57 genes.
The model assigns no subsystems; reactions are grouped by the KEGG pathway of their KEGG reaction, so a group may be only a fragment of its pathway. Arrows are two-way because the pipeline did not curate directions.

- (6S)-5,6,7,8-tetrahydrofolate + N-formylmethionyl-tRNA(fMet) <-> 10-formyltetrahydrofolate(2-) + Met-tRNA(Met) in the intracellular. 10-Formyltetrahydrofolate:L-methionyl-tRNA N-formyltransferase (EC 2.1.2.9), encoded by Trad_1701.
- H(+) + diphosphate(3-) + AMP + Met-tRNA(Met) <-> ATP + L-methionine zwitterion + tRNA(Met) in the intracellular. L-Methionine:tRNAMet ligase (AMP-forming) (EC 6.1.1.10), encoded by Trad_0274 or MetaCyc_GH4M_285_MONOMER.
- H(+) + ATP + L-cysteine zwitterion + tRNA(Cys) <-> diphosphate(3-) + AMP + L-cysteinyl-tRNA(Cys) in the intracellular. L-Cysteine:tRNA(Cys) ligase (AMP-forming) (EC 6.1.1.16), encoded by Trad_1647 or MetaCyc_GH4M_1673_MONOMER.
- ATP + L-glutamate + tRNA(Glu) <-> diphosphate(3-) + AMP + L-glutamyl-tRNA(Glu) in the intracellular. L-glutamate:tRNA(Glu) ligase (AMP-forming) (EC 6.1.1.17, 6.1.1.24), encoded by Trad_1283 or Trad_1999 or MetaCyc_GH4M_1306_MONOMER.
- H2O + ATP + L-glutamine zwitterion + L-glutamyl-tRNA(Glu) <-> 2 H(+) + ADP + L-glutamate + Gln-tRNA(Gln) + phosphate in the intracellular. Glu-tRNA(Gln):L-glutamine amido-ligase(ADP-forming) (EC 6.3.5.7), encoded by Trad_0341 or Trad_0366 or Trad_1165 or Trad_1714 or MetaCyc_GH4M_352_MONOMER or MetaCyc_GH4M_377_MONOMER or MetaCyc_GH4M_1740_MONOMER.
- H(+) + diphosphate(3-) + AMP + Gln-tRNA(Gln) <-> ATP + L-glutamine zwitterion + tRNA(Gln) in the intracellular. L-Glutamine:tRNA(Gln) ligase (AMP-forming) (EC 6.1.1.18), encoded by Trad_2932 or MetaCyc_GH4M_2984_MONOMER.
- H2O + ATP + L-glutamine zwitterion + L-aspartyl-tRNA(Asn) <-> 2 H(+) + ADP + L-glutamate + Asn-tRNA(Asn) + phosphate in the intracellular. Asp-tRNA(Asn):L-glutamine amido-ligase (ADP-forming) (EC 6.3.5.6), encoded by Trad_0341 or Trad_0366 or Trad_1165 or Trad_1714 or MetaCyc_GH4M_352_MONOMER or MetaCyc_GH4M_377_MONOMER or MetaCyc_GH4M_1740_MONOMER.
- H(+) + diphosphate(3-) + AMP + Asn-tRNA(Asn) <-> L-asparagine zwitterion + ATP + tRNA(Asn) in the intracellular. L-Asparagine:tRNA(Asn) ligase (AMP-forming) (EC 6.1.1.22), encoded by Trad_1774 or MetaCyc_GH4M_1800_MONOMER.
- ATP + L-aspartate(1-) + tRNA(Asn) <-> diphosphate(3-) + AMP + L-aspartyl-tRNA(Asn) in the intracellular. L-Aspartate:tRNAAsp ligase (AMP-forming) (EC 6.1.1.-, 6.1.1.23), encoded by Trad_2070 or MetaCyc_GH4M_2101_MONOMER.
- ATP + L-aspartate(1-) + tRNA(Asp) <-> diphosphate(3-) + AMP + L-aspartyl-tRNA(Asn) in the intracellular. L-Aspartate:tRNA(Asp) ligase (AMP-forming) (EC 6.1.1.12, 6.1.1.23), encoded by Trad_1772 or Trad_2070 or MetaCyc_GH4M_1798_MONOMER or MetaCyc_GH4M_2101_MONOMER.
- H(+) + diphosphate(3-) + AMP + L-isoleucyl-tRNA(Ile) <-> L-isoleucine zwitterion + ATP + tRNA(Ile) in the intracellular. L-Isoleucine:tRNA(Ile) ligase (AMP-forming) (EC 6.1.1.5), encoded by Trad_2316 or MetaCyc_GH4M_2356_MONOMER.
- H(+) + diphosphate(3-) + AMP + L-histidyl-tRNA(His) <-> L-histidine zwitterion + ATP + tRNA(His) in the intracellular. L-Histidine:tRNA(His) ligase (AMP-forming) (EC 6.1.1.21), encoded by Trad_1771 or MetaCyc_GH4M_1941_MONOMER or MetaCyc_GH4M_1797_MONOMER or MetaCyc_GH4M_2786_MONOMER.
- H(+) + diphosphate(3-) + AMP + L-phenylalanyl-tRNA(Phe) <-> ATP + tRNA(Phe) + L-phenylalanine in the intracellular. L-Phenylalanine:tRNA(Ala) ligase (AMP-forming) (EC 6.1.1.20), encoded by Trad_1352 or Trad_1353 or MetaCyc_GH4M_1375_MONOMER or MetaCyc_GH4M_1376_MONOMER.
- 2 H(+) + diphosphate(3-) + AMP + Arg-tRNA(Arg) <-> ATP + L-argininium(1+) + tRNA(Arg) in the intracellular. L-Arginine:tRNA(Arg) ligase (AMP-forming) (EC 6.1.1.19), encoded by Trad_0460 or MetaCyc_GH4M_474_MONOMER.
- H(+) + diphosphate(3-) + AMP + glycyl-tRNA(Gly) <-> glycine + ATP + tRNA(Gly) in the intracellular. glycine:tRNA(Gly) ligase (AMP-forming) (EC 6.1.1.14), encoded by Trad_2214 or Trad_2215 or MetaCyc_GH4M_2249_MONOMER or MetaCyc_GH4M_2250_MONOMER.
- H(+) + diphosphate(3-) + AMP + L-seryl-tRNA(Ser) <-> ATP + L-serine + tRNA(Ser) in the intracellular. L-Serine:tRNA(Ser) ligase (AMP-forming) (EC 6.1.1.11), encoded by Trad_1716 or MetaCyc_GH4M_1742_MONOMER.
- H(+) + ATP + L-serine + tRNA(Sec) <-> diphosphate(3-) + AMP + L-seryl-tRNA(Sec) in the intracellular. L-serine:tRNASec ligase (AMP-forming) (EC 6.1.1.11), encoded by Trad_1716 or MetaCyc_GH4M_1742_MONOMER.
- H(+) + diphosphate(3-) + AMP + L-valyl-tRNA(Val) <-> L-valine zwitterion + ATP + tRNA(Val) in the intracellular. L-Valine:tRNAVal ligase (AMP-forming) (EC 6.1.1.9), encoded by Trad_2697 or MetaCyc_GH4M_2746_MONOMER.
- H(+) + diphosphate(3-) + AMP + Ala-tRNA(Ala) <-> ATP + L-alanine zwitterion + tRNA(Ala) in the intracellular. L-Alanine:tRNA(Ala) ligase (AMP-forming) (EC 6.1.1.7), encoded by Trad_1922 or MetaCyc_GH4M_1949_MONOMER.
- H(+) + ATP + L-lysinium(1+) + MNXM95609 <-> diphosphate(3-) + AMP + L-lysyl-tRNA(Lys) in the intracellular. L-Lysine:tRNALys ligase (AMP-forming) (EC 6.1.1.6), encoded by Trad_2960 or MetaCyc_GH4M_3013_MONOMER.
- H(+) + diphosphate(3-) + AMP + Leu-tRNA(Leu) <-> L-leucine zwitterion + ATP + tRNA(Leu) in the intracellular. L-Leucine:tRNA(Leu) ligase (AMP-forming) (EC 6.1.1.4), encoded by Trad_2121 or MetaCyc_GH4M_2155_MONOMER.
- H(+) + diphosphate(3-) + AMP + L-threonyl-tRNA(Thr) <-> L-threonine zwitterion + ATP + tRNA(Thr) in the intracellular. L-Threonine:tRNA(Thr) ligase (AMP-forming) (EC 6.1.1.3), encoded by Trad_1638 or MetaCyc_GH4M_1664_MONOMER.
- H(+) + diphosphate(3-) + AMP + L-tryptophyl-tRNA(Trp) <-> ATP + tRNA(Trp) + L-tryptophan zwitterion in the intracellular. L-Tryptophan -tRNA(Trp) ligase (AMP-forming) (EC 6.1.1.2), encoded by Trad_1453 or MetaCyc_GH4M_1477_MONOMER.
- H(+) + diphosphate(3-) + AMP + L-tyrosyl-tRNA(Tyr) <-> ATP + L-tyrosine zwitterion + tRNA(Tyr) in the intracellular. L-Tyrosine:tRNA(Tyr) ligase (AMP-forming) (EC 6.1.1.1), encoded by Trad_1968 or MetaCyc_GH4M_1997_MONOMER.
- H(+) + diphosphate(3-) + AMP + L-prolyl-tRNA(Pro) <-> L-proline + ATP + tRNA(Pro) in the intracellular. L-proline:tRNA(Pro) ligase (AMP-forming) (EC 6.1.1.15), encoded by Trad_2582 or MetaCyc_GH4M_2629_MONOMER.
- H(+) + ATP + tRNA(Gln) + L-glutamate <-> diphosphate(3-) + AMP + L-glutamyl-tRNA(Glu) in the intracellular. L-Glutamate:tRNA(Gln) ligase (AMP-forming) (EC 6.1.1.24), encoded by MetaCyc_GH4M_1306_MONOMER.